# Biosynthesis of amino acids - Bacillus pumilus SAFR-032
KEGG pathway bpu01230
Organism: Bacillus pumilus SAFR-032 (Prokaryotes > Bacteria > Bacilli > Bacillus)
Genes are placed on KEGG's reference pathway by orthology. The organism may not use every step.
Class: Pathway map

This map presents a modular architecture of the biosynthesis pathways of twenty amino acids, which may be viewed as consisting of the core part and its extensions. The core part is the KEGG module for conversion of three-carbon compounds from glyceraldehyde-3P to pyruvate, together with the pathways around serine and glycine. This KEGG module is the most conserved one in the KEGG MODULE database and is found in almost all the completely sequenced genomes. The extensions are the pathways containing the reaction modules RM001, RM033, RM032, and RM002 for biosynthesis of branched-chain amino acids (left) and basic amino acids (bottom), and the pathways for biosynthesis of histidine and aromatic amino acids (top right). It is interesting to note that the so-called essential amino acids that cannot be synthesized in human and other organisms generally appear in these extensions. Furthermore, the bottom extension of basic amino acids appears to be most divergent containing multiple pathways for lysine biosynthesis and multiple gene sets for arginine biosynthesis.

[Valine/isoleucine biosynthesis, pyruvate => valine / 2-oxobutanoate => isoleucine (module M00019, complete in this genome)]
1) Pyruvate => (S)-2-Acetolactate. (S)-2-Acetolactate + CO2 <=> 2 Pyruvate (R00226, EC 2.2.1.6). Catalysed by acetolactate synthase I/II/III large subunit: BPUM_2472, BPUM_3271; acetolactate synthase I/III small subunit: BPUM_2471.
2) (S)-2-Acetolactate <=> 3-Hydroxy-3-methyl-2-oxobutanoic acid (R05071, EC 1.1.1.86). Catalysed by ketol-acid reductoisomerase: BPUM_2470.
3) 3-Hydroxy-3-methyl-2-oxobutanoic acid => (R)-2,3-Dihydroxy-3-methylbutanoate. (R)-2,3-Dihydroxy-3-methylbutanoate + NADP+ <=> 3-Hydroxy-3-methyl-2-oxobutanoic acid + NADPH + H+ (R04440, EC 1.1.1.86). Catalysed by ketol-acid reductoisomerase: BPUM_2470.
  Alternative to steps 2-3: (S)-2-Acetolactate => (R)-2,3-Dihydroxy-3-methylbutanoate. (R)-2,3-Dihydroxy-3-methylbutanoate + NADP+ <=> (S)-2-Acetolactate + NADPH + H+ (R04439, EC 1.1.1.86). Catalysed by ketol-acid reductoisomerase: BPUM_2470.
4) (R)-2,3-Dihydroxy-3-methylbutanoate => 3-Methyl-2-oxobutanoic acid. (R)-2,3-Dihydroxy-3-methylbutanoate <=> 3-Methyl-2-oxobutanoic acid + H2O (R04441, EC 4.2.1.9). Catalysed by dihydroxy-acid dehydratase: BPUM_1922.
5) 3-Methyl-2-oxobutanoic acid <=> L-Valine. L-Valine + 2-Oxoglutarate <=> 3-Methyl-2-oxobutanoic acid + L-Glutamate (R01214, EC 2.6.1.42). Catalysed by branched-chain amino acid aminotransferase: BPUM_2473, BPUM_3500.
6) New starting compound: 2-Oxobutanoate => (S)-2-Aceto-2-hydroxybutanoate. Pyruvate + 2-Oxobutanoate <=> (S)-2-Aceto-2-hydroxybutanoate + CO2 (R08648, EC 2.2.1.6). Catalysed by acetolactate synthase I/II/III large subunit: BPUM_2472, BPUM_3271; acetolactate synthase I/III small subunit: BPUM_2471.
7) (S)-2-Aceto-2-hydroxybutanoate <=> (R)-3-Hydroxy-3-methyl-2-oxopentanoate (R05069, EC 1.1.1.86). Catalysed by ketol-acid reductoisomerase: BPUM_2470.
8) (R)-3-Hydroxy-3-methyl-2-oxopentanoate => (R)-2,3-Dihydroxy-3-methylpentanoate. (R)-2,3-Dihydroxy-3-methylpentanoate + NADP+ <=> (R)-3-Hydroxy-3-methyl-2-oxopentanoate + NADPH + H+ (R05068, EC 1.1.1.86). Catalysed by ketol-acid reductoisomerase: BPUM_2470.
9) (R)-2,3-Dihydroxy-3-methylpentanoate => (S)-3-Methyl-2-oxopentanoic acid. (R)-2,3-Dihydroxy-3-methylpentanoate <=> (S)-3-Methyl-2-oxopentanoic acid + H2O (R05070, EC 4.2.1.9). Catalysed by dihydroxy-acid dehydratase: BPUM_1922.
10) (S)-3-Methyl-2-oxopentanoic acid <=> L-Isoleucine. L-Isoleucine + 2-Oxoglutarate <=> (S)-3-Methyl-2-oxopentanoic acid + L-Glutamate (R02199, EC 2.6.1.42). Catalysed by branched-chain amino acid aminotransferase: BPUM_2473, BPUM_3500.

[Lysine biosynthesis, acetyl-DAP pathway, aspartate => lysine (module M00525, complete in this genome)]
1) L-Aspartate => 4-Phospho-L-aspartate. ATP + L-Aspartate <=> ADP + 4-Phospho-L-aspartate (R00480, EC 2.7.2.4). Catalysed by aspartate kinase: BPUM_0356, BPUM_1580, BPUM_2505.
2) 4-Phospho-L-aspartate => L-Aspartate 4-semialdehyde. L-Aspartate 4-semialdehyde + Orthophosphate + NADP+ <=> 4-Phospho-L-aspartate + NADPH + H+ (R02291, EC 1.2.1.11). Catalysed by aspartate-semialdehyde dehydrogenase: BPUM_1579.
3) L-Aspartate 4-semialdehyde => (2S,4S)-4-Hydroxy-2,3,4,5-tetrahydrodipicolinate. L-Aspartate 4-semialdehyde + Pyruvate <=> (2S,4S)-4-Hydroxy-2,3,4,5-tetrahydrodipicolinate + H2O (R10147, EC 4.3.3.7). Catalysed by 4-hydroxy-tetrahydrodipicolinate synthase: BPUM_0291, BPUM_1581, BPUM_2978.
4) (2S,4S)-4-Hydroxy-2,3,4,5-tetrahydrodipicolinate => 2,3,4,5-Tetrahydrodipicolinate. 2,3,4,5-Tetrahydrodipicolinate + NAD+ + H2O <=> (2S,4S)-4-Hydroxy-2,3,4,5-tetrahydrodipicolinate + NADH + H+ (R04198, EC 1.17.1.8). Catalysed by 4-hydroxy-tetrahydrodipicolinate reductase: BPUM_1980. Alternatively: 2,3,4,5-Tetrahydrodipicolinate + NADP+ + H2O <=> (2S,4S)-4-Hydroxy-2,3,4,5-tetrahydrodipicolinate + NADPH + H+ (R04199, EC 1.17.1.8). Catalysed by 4-hydroxy-tetrahydrodipicolinate reductase: BPUM_1980.
5) 2,3,4,5-Tetrahydrodipicolinate => N-Acetyl-L-2-amino-6-oxopimelate. 2,3,4,5-Tetrahydrodipicolinate + Acetyl-CoA + H2O <=> N-Acetyl-L-2-amino-6-oxopimelate + CoA (R04364, EC 2.3.1.89). Catalysed by tetrahydrodipicolinate N-acetyltransferase: BPUM_1315.
6) N-Acetyl-L-2-amino-6-oxopimelate => N6-Acetyl-LL-2,6-diaminoheptanedioate. N6-Acetyl-LL-2,6-diaminoheptanedioate + 2-Oxoglutarate <=> N-Acetyl-L-2-amino-6-oxopimelate + L-Glutamate (R04467, EC 2.6.1.-). Catalysed by aminotransferase: BPUM_1291.
7) N6-Acetyl-LL-2,6-diaminoheptanedioate => LL-2,6-Diaminoheptanedioate. N6-Acetyl-LL-2,6-diaminoheptanedioate + H2O <=> Acetate + LL-2,6-Diaminoheptanedioate (R02733, EC 3.5.1.47). Catalysed by N-acetyldiaminopimelate deacetylase: BPUM_1316.
8) LL-2,6-Diaminoheptanedioate <=> meso-2,6-Diaminoheptanedioate (R02735, EC 5.1.1.7). Catalysed by diaminopimelate epimerase: BPUM_2877.
9) meso-2,6-Diaminoheptanedioate => L-Lysine. meso-2,6-Diaminoheptanedioate <=> L-Lysine + CO2 (R00451, EC 4.1.1.20). Catalysed by diaminopimelate decarboxylase: BPUM_2068.

[Methionine biosynthesis, aspartate => homoserine => methionine (module M00017, complete in this genome)]
1) L-Aspartate => 4-Phospho-L-aspartate. Reaction R00480 (BPUM_0356, BPUM_1580, BPUM_2505), as in step 1 of module M00525.
2) 4-Phospho-L-aspartate => L-Aspartate 4-semialdehyde. Reaction R02291 (BPUM_1579), as in step 2 of module M00525.
3) L-Aspartate 4-semialdehyde => L-Homoserine. L-Homoserine + NAD+ <=> L-Aspartate 4-semialdehyde + NADH + H+ (R01773, EC 1.1.1.3). Catalysed by homoserine dehydrogenase: BPUM_2888. Alternatively: L-Homoserine + NADP+ <=> L-Aspartate 4-semialdehyde + NADPH + H+ (R01775, EC 1.1.1.3). Catalysed by homoserine dehydrogenase: BPUM_2888.
4) L-Homoserine => O-Succinyl-L-homoserine. Succinyl-CoA + L-Homoserine <=> CoA + O-Succinyl-L-homoserine (R01777, EC 2.3.1.46). Catalysed by homoserine O-succinyltransferase/O-acetyltransferase: BPUM_1927.
5) O-Succinyl-L-homoserine => L-Cystathionine. O-Succinyl-L-homoserine + L-Cysteine <=> L-Cystathionine + Succinate (R03260, EC 2.5.1.48). Catalysed by cystathionine gamma-synthase: BPUM_1119.
6) From the product of step 3: L-Homoserine => O-Phospho-L-homoserine. ATP + L-Homoserine <=> ADP + O-Phospho-L-homoserine (R01771, EC 2.7.1.39). Catalysed by homoserine kinase: BPUM_2886.
7) O-Phospho-L-homoserine => L-Cystathionine. Reaction R13363. No gene is listed for this step.
8) L-Cystathionine => L-Homocysteine. L-Cystathionine + H2O <=> L-Homocysteine + Ammonia + Pyruvate (R01286, EC 4.4.1.13). Catalysed by cysteine-S-conjugate beta-lyase: BPUM_1120; cysteine-S-conjugate beta-lyase: BPUM_2811.
9) L-Homocysteine => L-Methionine. 5-Methyltetrahydrofolate + L-Homocysteine <=> Tetrahydrofolate + L-Methionine (R00946, EC 2.1.1.13). Catalysed by 5-methyltetrahydrofolate--homocysteine methyltransferase: BPUM_1026; methionine synthase / methylenetetrahydrofolate reductase (NADH): BPUM_1027. Alternatively: 5-Methyltetrahydropteroyltri-L-glutamate + L-Homocysteine <=> Tetrahydropteroyltri-L-glutamate + L-Methionine (R04405, EC 2.1.1.14). Catalysed by 5-methyltetrahydropteroyltriglutamate--homocysteine methyltransferase: BPUM_1215.

[Histidine biosynthesis, PRPP => histidine (module M00026, complete in this genome)]
1) 5-Phospho-alpha-D-ribose 1-diphosphate => 1-(5-Phospho-D-ribosyl)-ATP. 1-(5-Phospho-D-ribosyl)-ATP + Diphosphate <=> ATP + 5-Phospho-alpha-D-ribose 1-diphosphate (R01071, EC 2.4.2.17). Catalysed by ATP phosphoribosyltransferase: BPUM_3127; ATP phosphoribosyltransferase regulatory subunit: BPUM_3128.
2) 1-(5-Phospho-D-ribosyl)-ATP => Phosphoribosyl-AMP. 1-(5-Phospho-D-ribosyl)-ATP + H2O <=> Phosphoribosyl-AMP + Diphosphate (R04035, EC 3.6.1.31). Catalysed by phosphoribosyl-AMP cyclohydrolase / phosphoribosyl-ATP pyrophosphohydrolase: BPUM_3121.
3) Phosphoribosyl-AMP => 5-(5-Phospho-D-ribosylaminoformimino)-1-(5-phosphoribosyl)-imidazole-4-carboxamide. Phosphoribosyl-AMP + H2O <=> 5-(5-Phospho-D-ribosylaminoformimino)-1-(5-phosphoribosyl)-imidazole-4-carboxamide (R04037, EC 3.5.4.19). Catalysed by phosphoribosyl-AMP cyclohydrolase / phosphoribosyl-ATP pyrophosphohydrolase: BPUM_3121.
4) 5-(5-Phospho-D-ribosylaminoformimino)-1-(5-phosphoribosyl)-imidazole-4-carboxamide <=> N-(5'-Phospho-D-1'-ribulosylformimino)-5-amino-1-(5''-phospho-D-ribosyl)-4-imidazolecarboxamide (R04640, EC 5.3.1.16). Catalysed by phosphoribosylformimino-5-aminoimidazole carboxamide ribotide isomerase: BPUM_3123.
5) N-(5'-Phospho-D-1'-ribulosylformimino)-5-amino-1-(5''-phospho-D-ribosyl)-4-imidazolecarboxamide => D-erythro-1-(Imidazol-4-yl)glycerol 3-phosphate. N-(5'-Phospho-D-1'-ribulosylformimino)-5-amino-1-(5''-phospho-D-ribosyl)-4-imidazolecarboxamide + L-Glutamine <=> D-erythro-1-(Imidazol-4-yl)glycerol 3-phosphate + 1-(5'-Phosphoribosyl)-5-amino-4-imidazolecarboxamide + L-Glutamate (R04558, EC 4.3.2.10). Catalysed by imidazole glycerol-phosphate synthase subunit HisF: BPUM_3122; imidazole glycerol-phosphate synthase subunit HisH: hisH (BPUM_3124).
6) D-erythro-1-(Imidazol-4-yl)glycerol 3-phosphate => 3-(Imidazol-4-yl)-2-oxopropyl phosphate. D-erythro-1-(Imidazol-4-yl)glycerol 3-phosphate <=> 3-(Imidazol-4-yl)-2-oxopropyl phosphate + H2O (R03457, EC 4.2.1.19). Catalysed by imidazoleglycerol-phosphate dehydratase: BPUM_3125.
7) 3-(Imidazol-4-yl)-2-oxopropyl phosphate => L-Histidinol phosphate. L-Histidinol phosphate + 2-Oxoglutarate <=> 3-(Imidazol-4-yl)-2-oxopropyl phosphate + L-Glutamate (R03243, EC 2.6.1.9). Catalysed by histidinol-phosphate aminotransferase: BPUM_1993.
8) L-Histidinol phosphate => L-Histidinol. L-Histidinol phosphate + H2O <=> L-Histidinol + Orthophosphate (R03013, EC 3.1.3.15). Catalysed by histidinol-phosphatase (PHP family): BPUM_2607.
9) L-Histidinol => L-Histidinal. L-Histidinol + NAD+ <=> L-Histidinal + NADH + H+ (R03012, EC 1.1.1.23). Catalysed by histidinol dehydrogenase: BPUM_3126.
10) L-Histidinal => L-Histidine. L-Histidinal + H2O + NAD+ <=> L-Histidine + NADH + H+ (R01163, EC 1.1.1.23). Catalysed by histidinol dehydrogenase: BPUM_3126.

[Shikimate pathway, phosphoenolpyruvate + erythrose-4P => chorismate (module M00022, complete in this genome)]
1) Phosphoenolpyruvate + D-Erythrose 4-phosphate => 2-Dehydro-3-deoxy-D-arabino-heptonate 7-phosphate. Phosphoenolpyruvate + D-Erythrose 4-phosphate + H2O <=> 2-Dehydro-3-deoxy-D-arabino-heptonate 7-phosphate + Orthophosphate (R01826, EC 2.5.1.54). Catalysed by 3-deoxy-7-phosphoheptulonate synthase / chorismate mutase: BPUM_2621.
2) 2-Dehydro-3-deoxy-D-arabino-heptonate 7-phosphate => 3-Dehydroquinate. 2-Dehydro-3-deoxy-D-arabino-heptonate 7-phosphate <=> 3-Dehydroquinate + Orthophosphate (R03083, EC 4.2.3.4). Catalysed by 3-dehydroquinate synthase: BPUM_2001.
3) 3-Dehydroquinate => 3-Dehydroshikimate. 3-Dehydroquinate <=> 3-Dehydroshikimate + H2O (R03084, EC 4.2.1.10). Catalysed by 3-dehydroquinate dehydratase II: BPUM_2179.
4) 3-Dehydroshikimate => Shikimate. Shikimate + NADP+ <=> 3-Dehydroshikimate + NADPH + H+ (R02413, EC 1.1.1.25). Catalysed by shikimate dehydrogenase: BPUM_2300.
5) Shikimate => Shikimate 3-phosphate. ATP + Shikimate <=> ADP + Shikimate 3-phosphate (R02412, EC 2.7.1.71). Catalysed by shikimate kinase: BPUM_0290.
6) Shikimate 3-phosphate => 5-O-(1-Carboxyvinyl)-3-phosphoshikimate. Phosphoenolpyruvate + Shikimate 3-phosphate <=> Orthophosphate + 5-O-(1-Carboxyvinyl)-3-phosphoshikimate (R03460, EC 2.5.1.19). Catalysed by 3-phosphoshikimate 1-carboxyvinyltransferase: BPUM_1991.
7) 5-O-(1-Carboxyvinyl)-3-phosphoshikimate => Chorismate. 5-O-(1-Carboxyvinyl)-3-phosphoshikimate <=> Chorismate + Orthophosphate (R01714, EC 4.2.3.5). Catalysed by chorismate synthase: BPUM_2002.

[Glycolysis, core module involving three-carbon compounds (module M00002, complete in this genome)]
1) Glycerone phosphate <=> D-Glyceraldehyde 3-phosphate. D-Glyceraldehyde 3-phosphate <=> Glycerone phosphate (R01015, EC 5.3.1.1). Catalysed by triosephosphate isomerase (TIM): tpiA (BPUM_3055).
2) D-Glyceraldehyde 3-phosphate <=> 3-Phospho-D-glyceroyl phosphate. D-Glyceraldehyde 3-phosphate + Orthophosphate + NAD+ <=> 3-Phospho-D-glyceroyl phosphate + NADH + H+ (R01061, EC 1.2.1.12, 1.2.1.59). Catalysed by glyceraldehyde 3-phosphate dehydrogenase (phosphorylating): BPUM_3057; glyceraldehyde-3-phosphate dehydrogenase (NAD(P)+) (phosphorylating): BPUM_2547. Alternatively: D-Glyceraldehyde 3-phosphate + Orthophosphate + NADP+ <=> 3-Phospho-D-glyceroyl phosphate + NADPH + H+ (R01063, EC 1.2.1.59). Catalysed by glyceraldehyde-3-phosphate dehydrogenase (NAD(P)+) (phosphorylating): BPUM_2547.
3) 3-Phospho-D-glyceroyl phosphate <=> 3-Phospho-D-glycerate. ATP + 3-Phospho-D-glycerate <=> ADP + 3-Phospho-D-glyceroyl phosphate (R01512, EC 2.7.2.3). Catalysed by phosphoglycerate kinase: pgk (BPUM_3056).
4) 3-Phospho-D-glycerate <=> 2-Phospho-D-glycerate. 2-Phospho-D-glycerate <=> 3-Phospho-D-glycerate (R01518, EC 5.4.2.11, 5.4.2.12). Catalysed by 2,3-bisphosphoglycerate-dependent phosphoglycerate mutase: BPUM_0834; 2,3-bisphosphoglycerate-independent phosphoglycerate mutase: BPUM_3054.
5) 2-Phospho-D-glycerate <=> Phosphoenolpyruvate. 2-Phospho-D-glycerate <=> Phosphoenolpyruvate + H2O (R00658, EC 4.2.1.11). Catalysed by enolase 1/2/3: eno (BPUM_3053).
6) Phosphoenolpyruvate => Pyruvate. ATP + Pyruvate <=> ADP + Phosphoenolpyruvate (R00200, EC 2.7.1.40). Catalysed by pyruvate kinase: BPUM_2561.

[Ornithine biosynthesis, glutamate => ornithine (module M00028, complete in this genome)]
1) L-Glutamate => N-Acetyl-L-glutamate. Acetyl-CoA + L-Glutamate <=> CoA + N-Acetyl-L-glutamate (R00259, EC 2.3.1.1). Catalysed by glutamate N-acetyltransferase / amino-acid N-acetyltransferase: BPUM_1043.
2) N-Acetyl-L-glutamate => N-Acetyl-L-glutamate 5-phosphate. ATP + N-Acetyl-L-glutamate <=> ADP + N-Acetyl-L-glutamate 5-phosphate (R02649, EC 2.7.2.8). Catalysed by acetylglutamate kinase: BPUM_1044.
3) N-Acetyl-L-glutamate 5-phosphate => N-Acetyl-L-glutamate 5-semialdehyde. N-Acetyl-L-glutamate 5-semialdehyde + Orthophosphate + NADP+ <=> N-Acetyl-L-glutamate 5-phosphate + NADPH + H+ (R03443, EC 1.2.1.38). Catalysed by N-acetyl-gamma-glutamyl-phosphate reductase: BPUM_1042.
4) N-Acetyl-L-glutamate 5-semialdehyde => N-Acetylornithine. N-Acetylornithine + 2-Oxoglutarate <=> N-Acetyl-L-glutamate 5-semialdehyde + L-Glutamate (R02283, EC 2.6.1.11). Catalysed by acetylornithine/N-succinyldiaminopimelate aminotransferase: argD (BPUM_1045).
5) N-Acetylornithine => L-Ornithine. N-Acetylornithine + H2O <=> Acetate + L-Ornithine (R00669, EC 3.5.1.16). Catalysed by acetylornithine deacetylase: BPUM_0615. Alternatively: N-Acetylornithine + L-Glutamate <=> L-Ornithine + N-Acetyl-L-glutamate (R02282, EC 2.3.1.35). Catalysed by glutamate N-acetyltransferase / amino-acid N-acetyltransferase: BPUM_1043.

[Cysteine biosynthesis, methionine => cysteine (module M00609, complete in this genome)]
1) L-Methionine => S-Adenosyl-L-methionine. Orthophosphate + Diphosphate + S-Adenosyl-L-methionine <=> ATP + L-Methionine + H2O (R00177, EC 2.5.1.6). Catalysed by S-adenosylmethionine synthetase: BPUM_2686.
2) S-Adenosyl-L-methionine <=> S-Adenosyl-L-homocysteine (R10404, EC 2.1.1.-). Catalysed by putative AdoMet-dependent methyltransferase: BPUM_2363.
3) S-Adenosyl-L-homocysteine => S-Ribosyl-L-homocysteine. S-Adenosyl-L-homocysteine + H2O <=> S-Ribosyl-L-homocysteine + Adenine (R00194, EC 3.2.2.9). Catalysed by adenosylhomocysteine nucleosidase: BPUM_2362.
4) S-Ribosyl-L-homocysteine => L-Homocysteine. S-Ribosyl-L-homocysteine <=> (S)-4,5-Dihydroxypentane-2,3-dione + L-Homocysteine (R01291, EC 4.4.1.21). Catalysed by S-ribosylhomocysteine lyase: BPUM_2705.
5) L-Homocysteine => L-Cystathionine. O-Acetyl-L-serine + L-Homocysteine <=> L-Cystathionine + Acetate (R10305, EC 2.5.1.134). Catalysed by cystathionine beta-synthase (O-acetyl-L-serine): BPUM_2361.
6) L-Cystathionine => L-Cysteine. L-Cystathionine + H2O <=> L-Cysteine + Ammonia + 2-Oxobutanoate (R01001, EC 4.4.1.1). Catalysed by cystathionine gamma-lyase / homocysteine desulfhydrase: BPUM_2360.

[Pentose phosphate pathway, non-oxidative phase, fructose-6P => ribose-5P (module M00007, complete in this genome)]
1) D-Fructose 6-phosphate + D-Glyceraldehyde 3-phosphate <=> D-Erythrose 4-phosphate + D-Xylulose 5-phosphate (R01067, EC 2.2.1.1). Catalysed by transketolase: BPUM_1690.
2) D-Erythrose 4-phosphate + D-Fructose 6-phosphate <=> Sedoheptulose 7-phosphate + D-Glyceraldehyde 3-phosphate. Sedoheptulose 7-phosphate + D-Glyceraldehyde 3-phosphate <=> D-Erythrose 4-phosphate + D-Fructose 6-phosphate (R08575, EC 2.2.1.2). Catalysed by transaldolase: BPUM_3356.
3) Sedoheptulose 7-phosphate + D-Glyceraldehyde 3-phosphate <=> D-Ribose 5-phosphate + D-Xylulose 5-phosphate (R01641, EC 2.2.1.1). Catalysed by transketolase: BPUM_1690.
4) D-Xylulose 5-phosphate <=> D-Ribulose 5-phosphate. D-Ribulose 5-phosphate <=> D-Xylulose 5-phosphate (R01529, EC 5.1.3.1). Catalysed by ribulose-phosphate 3-epimerase: BPUM_1478.
5) D-Ribulose 5-phosphate <=> D-Ribose 5-phosphate. D-Ribose 5-phosphate <=> D-Ribulose 5-phosphate (R01056, EC 5.3.1.6). Catalysed by ribose 5-phosphate isomerase B: BPUM_3337.

[Formaldehyde assimilation, ribulose monophosphate pathway (module M00345, complete in this genome)]
1) D-Ribulose 5-phosphate + Formaldehyde <=> D-arabino-Hex-3-ulose 6-phosphate (R05338, EC 4.1.2.43). Catalysed by 3-hexulose-6-phosphate synthase: BPUM_2333.
2) D-arabino-Hex-3-ulose 6-phosphate <=> D-Fructose 6-phosphate (R05339, EC 5.3.1.27). Catalysed by 6-phospho-3-hexuloisomerase: BPUM_2332.
3) D-Fructose 6-phosphate <=> D-Fructose 1,6-bisphosphate. ATP + D-Fructose 6-phosphate <=> ADP + D-Fructose 1,6-bisphosphate (R00756, EC 2.7.1.11). Catalysed by 6-phosphofructokinase 1: BPUM_2562.
4) D-Fructose 1,6-bisphosphate <=> D-Glyceraldehyde 3-phosphate. D-Fructose 1,6-bisphosphate <=> Glycerone phosphate + D-Glyceraldehyde 3-phosphate (R01068, EC 4.1.2.13). Catalysed by fructose-bisphosphate aldolase, class II: BPUM_3357.

[Serine biosynthesis, glycerate-3P => serine (module M00020, complete in this genome)]
1) 3-Phospho-D-glycerate <=> 3-Phosphonooxypyruvate. 3-Phospho-D-glycerate + NAD+ <=> 3-Phosphonooxypyruvate + NADH + H+ (R01513, EC 1.1.1.95). Catalysed by D-3-phosphoglycerate dehydrogenase / 2-oxoglutarate reductase: BPUM_2039.
2) 3-Phosphonooxypyruvate <=> O-Phospho-L-serine. O-Phospho-L-serine + 2-Oxoglutarate <=> 3-Phosphonooxypyruvate + L-Glutamate (R04173, EC 2.6.1.52). Catalysed by phosphoserine aminotransferase: BPUM_0948.
3) O-Phospho-L-serine => L-Serine. O-Phospho-L-serine + H2O <=> L-Serine + Orthophosphate (R00582, EC 3.1.3.3). Catalysed by phosphoserine phosphatase: BPUM_2537.

[Citrate cycle, first carbon oxidation, oxaloacetate => 2-oxoglutarate (module M00010, complete in this genome)]
1) Oxaloacetate + Acetyl-CoA => Citrate. Citrate + CoA <=> Acetyl-CoA + H2O + Oxaloacetate (R00351, EC 2.3.3.1, 2.3.3.5). Catalysed by citrate synthase: BPUM_1848; 2-methylcitrate synthase: BPUM_2556.
2) Citrate => Isocitrate. Citrate <=> cis-Aconitate + H2O (R01325, EC 4.2.1.3). Catalysed by aconitate hydratase A / 2-methylisocitrate dehydratase: BPUM_1699. Then: Isocitrate <=> cis-Aconitate + H2O (R01900, EC 4.2.1.3). Catalysed by aconitate hydratase A / 2-methylisocitrate dehydratase: BPUM_1699. Alternatively: Citrate <=> Isocitrate (R01324, EC 4.2.1.3). Catalysed by aconitate hydratase A / 2-methylisocitrate dehydratase: BPUM_1699.
3) Isocitrate => 2-Oxoglutarate. Isocitrate + NADP+ <=> Oxalosuccinate + NADPH + H+ (R01899, EC 1.1.1.42). Catalysed by isocitrate dehydrogenase: BPUM_2555. Then: Oxalosuccinate <=> 2-Oxoglutarate + CO2 (R00268, EC 1.1.1.42). Catalysed by isocitrate dehydrogenase: BPUM_2555. Alternatively: Isocitrate + NADP+ <=> 2-Oxoglutarate + CO2 + NADPH + H+ (R00267, EC 1.1.1.42). Catalysed by isocitrate dehydrogenase: BPUM_2555.

[Proline biosynthesis, glutamate => proline (module M00015, complete in this genome)]
1) L-Glutamate => L-Glutamyl 5-phosphate. ATP + L-Glutamate <=> ADP + L-Glutamyl 5-phosphate (R00239, EC 2.7.2.11). Catalysed by glutamate 5-kinase: BPUM_1207, BPUM_1823.
2) L-Glutamyl 5-phosphate => L-Glutamate 5-semialdehyde. L-Glutamate 5-semialdehyde + Orthophosphate + NADP+ <=> L-Glutamyl 5-phosphate + NADPH + H+ (R03313, EC 1.2.1.41). Catalysed by glutamate-5-semialdehyde dehydrogenase: proA (BPUM_1208), proA (BPUM_1822).
3) L-Glutamate 5-semialdehyde => (S)-1-Pyrroline-5-carboxylate. L-Glutamate 5-semialdehyde <=> (S)-1-Pyrroline-5-carboxylate + H2O (R03314). Non-enzymatic.
4) (S)-1-Pyrroline-5-carboxylate => L-Proline. L-Proline + NADP+ <=> (S)-1-Pyrroline-5-carboxylate + NADPH + H+ (R01251, EC 1.5.1.2). Catalysed by pyrroline-5-carboxylate reductase: BPUM_1824, BPUM_2109.

[Arginine biosynthesis, ornithine => arginine (module M00844, complete in this genome)]
1) Carbamoyl phosphate + L-Ornithine => L-Citrulline. Carbamoyl phosphate + L-Ornithine <=> Orthophosphate + L-Citrulline (R01398, EC 2.1.3.3). Catalysed by ornithine carbamoyltransferase: BPUM_1048.
2) L-Citrulline + L-Aspartate => N-(L-Arginino)succinate. ATP + L-Citrulline + L-Aspartate <=> AMP + Diphosphate + N-(L-Arginino)succinate (R01954, EC 6.3.4.5). Catalysed by argininosuccinate synthase: BPUM_2577.
3) N-(L-Arginino)succinate => L-Arginine + Fumarate. N-(L-Arginino)succinate <=> Fumarate + L-Arginine (R01086, EC 4.3.2.1). Catalysed by argininosuccinate lyase: BPUM_2576.

[Cysteine biosynthesis, serine => cysteine (module M00021, complete in this genome)]
1) L-Serine => O-Acetyl-L-serine. L-Serine + Acetyl-CoA <=> O-Acetyl-L-serine + CoA (R00586, EC 2.3.1.30). Catalysed by serine O-acetyltransferase: BPUM_0078, BPUM_1018.
2) O-Acetyl-L-serine + Hydrogen sulfide => L-Cysteine. O-Acetyl-L-serine + Hydrogen sulfide <=> L-Cysteine + Acetate (R00897, EC 2.5.1.47). Catalysed by cysteine synthase: BPUM_0057, BPUM_2643.

[Lysine biosynthesis, succinyl-DAP pathway, aspartate => lysine (module M00016, partly present)]
1) L-Aspartate => 4-Phospho-L-aspartate. Reaction R00480 (BPUM_0356, BPUM_1580, BPUM_2505), as in step 1 of module M00525.
2) 4-Phospho-L-aspartate => L-Aspartate 4-semialdehyde. Reaction R02291 (BPUM_1579), as in step 2 of module M00525.
3) L-Aspartate 4-semialdehyde => (2S,4S)-4-Hydroxy-2,3,4,5-tetrahydrodipicolinate. Reaction R10147 (BPUM_0291, BPUM_1581, BPUM_2978), as in step 3 of module M00525.
4) (2S,4S)-4-Hydroxy-2,3,4,5-tetrahydrodipicolinate => 2,3,4,5-Tetrahydrodipicolinate. Reaction R04198 (BPUM_1980), as in step 4 of module M00525. Alternatively: Reaction R04199 (BPUM_1980), as in step 4 of module M00525.
5) 2,3,4,5-Tetrahydrodipicolinate => N-Succinyl-2-L-amino-6-oxoheptanedioate. Reaction R04365. No gene is listed for this step.
6) N-Succinyl-2-L-amino-6-oxoheptanedioate => N-Succinyl-LL-2,6-diaminoheptanedioate. N-Succinyl-LL-2,6-diaminoheptanedioate + 2-Oxoglutarate <=> N-Succinyl-2-L-amino-6-oxoheptanedioate + L-Glutamate (R04475, EC 2.6.1.17). Catalysed by acetylornithine/N-succinyldiaminopimelate aminotransferase: argD.
7) N-Succinyl-LL-2,6-diaminoheptanedioate => LL-2,6-Diaminoheptanedioate. N-Succinyl-LL-2,6-diaminoheptanedioate + H2O <=> Succinate + LL-2,6-Diaminoheptanedioate (R02734, EC 3.5.1.18). Catalysed by succinyl-diaminopimelate desuccinylase: BPUM_2645.
8) LL-2,6-Diaminoheptanedioate => meso-2,6-Diaminoheptanedioate. Reaction R02735 (BPUM_2877), as in step 8 of module M00525.
9) meso-2,6-Diaminoheptanedioate => L-Lysine. Reaction R00451 (BPUM_2068), as in step 9 of module M00525.

[Tryptophan biosynthesis, chorismate => tryptophan (module M00023, partly present)]
1) Chorismate => Anthranilate. Chorismate + Ammonia <=> Anthranilate + Pyruvate + H2O (R00985, EC 4.1.3.27). Catalysed by anthranilate synthase component I: BPUM_1999. Alternatively: Chorismate + L-Glutamine <=> Anthranilate + Pyruvate + L-Glutamate (R00986, EC 4.1.3.27). Catalysed by anthranilate synthase component I: BPUM_1999.
2) Anthranilate => N-(5-Phospho-D-ribosyl)anthranilate. N-(5-Phospho-D-ribosyl)anthranilate + Diphosphate <=> Anthranilate + 5-Phospho-alpha-D-ribose 1-diphosphate (R01073, EC 2.4.2.18). Catalysed by anthranilate phosphoribosyltransferase: trpD (BPUM_1998).
3) N-(5-Phospho-D-ribosyl)anthranilate <=> 1-(2-Carboxyphenylamino)-1-deoxy-D-ribulose 5-phosphate (R03509, EC 5.3.1.24). Catalysed by phosphoribosylanthranilate isomerase: BPUM_1996.
4) 1-(2-Carboxyphenylamino)-1-deoxy-D-ribulose 5-phosphate => Indoleglycerol phosphate. 1-(2-Carboxyphenylamino)-1-deoxy-D-ribulose 5-phosphate <=> Indoleglycerol phosphate + CO2 + H2O (R03508, EC 4.1.1.48). Catalysed by indole-3-glycerol phosphate synthase: BPUM_1997.
5) Indoleglycerol phosphate => L-Tryptophan. L-Serine + Indoleglycerol phosphate <=> L-Tryptophan + D-Glyceraldehyde 3-phosphate + H2O (R02722, EC 4.2.1.20). Catalysed by tryptophan synthase alpha chain: BPUM_1994; tryptophan synthase beta chain: BPUM_1995.

[Phenylalanine biosynthesis, chorismate => phenylpyruvate => phenylalanine (module M00024, partly present)]
1) Chorismate <=> Prephenate (R01715, EC 5.4.99.5). Catalysed by chorismate mutase: BPUM_2000; chorismate mutase: BPUM_2431; 3-deoxy-7-phosphoheptulonate synthase / chorismate mutase: BPUM_2621.
2) Prephenate => Phenylpyruvate. Prephenate <=> Phenylpyruvate + H2O + CO2 (R01373, EC 4.2.1.51). Catalysed by prephenate dehydratase: BPUM_2430.
3) Phenylpyruvate => L-Phenylalanine. L-Phenylalanine + 2-Oxoglutarate <=> Phenylpyruvate + L-Glutamate (R00694, EC 2.6.1.9). Catalysed by histidinol-phosphate aminotransferase: BPUM_1993.

[Tyrosine biosynthesis, chorismate => HPP => tyrosine (module M00025, partly present)]
1) Chorismate => Prephenate. Reaction R01715 (BPUM_2000, BPUM_2431, BPUM_2621), as in step 1 of module M00024.
2) Prephenate => 3-(4-Hydroxyphenyl)pyruvate. Prephenate + NAD+ <=> 3-(4-Hydroxyphenyl)pyruvate + CO2 + NADH + H+ (R01728, EC 1.3.1.12). Catalysed by prephenate dehydrogenase: BPUM_1992.
3) 3-(4-Hydroxyphenyl)pyruvate => L-Tyrosine. L-Tyrosine + 2-Oxoglutarate <=> 3-(4-Hydroxyphenyl)pyruvate + L-Glutamate (R00734, EC 2.6.1.9). Catalysed by histidinol-phosphate aminotransferase: BPUM_1993.

[Isoleucine biosynthesis, pyruvate => 2-oxobutanoate (module M00535, partly present)]
1) Pyruvate => (R)-2-Methylmalate. Reaction R07399. No gene is listed for this step.
2) (R)-2-Methylmalate => 2-Methylmaleate. (R)-2-Methylmalate <=> 2-Methylmaleate + H2O (R03896, EC 4.2.1.35). Catalysed by 3-isopropylmalate/(R)-2-methylmalate dehydratase large subunit: BPUM_2467; 3-isopropylmalate/(R)-2-methylmalate dehydratase small subunit: BPUM_2466.
3) 2-Methylmaleate => D-erythro-3-Methylmalate. 2-Methylmaleate + H2O <=> D-erythro-3-Methylmalate (R03898, EC 4.2.1.35). Catalysed by 3-isopropylmalate/(R)-2-methylmalate dehydratase large subunit: BPUM_2467; 3-isopropylmalate/(R)-2-methylmalate dehydratase small subunit: BPUM_2466.
4) D-erythro-3-Methylmalate => 2-Oxobutanoate. 2-Oxobutanoate + CO2 + NADH + H+ <=> D-erythro-3-Methylmalate + NAD+ (R00994, EC 1.1.1.85). Catalysed by 3-isopropylmalate dehydrogenase: BPUM_2468.

[Further reactions]
  N-Acetyl-L-citrulline => L-Citrulline. N-Acetyl-L-citrulline + H2O <=> Acetate + L-Citrulline (R09107, EC 3.5.1.16). Catalysed by acetylornithine deacetylase: BPUM_0615.
  L-Threonine => 2-Oxobutanoate. L-Threonine <=> 2-Oxobutanoate + Ammonia (R00996, EC 4.3.1.19). Catalysed by threonine dehydratase: BPUM_1911.
  L-Arginine => L-Ornithine + Urea. L-Arginine + H2O <=> L-Ornithine + Urea (R00551, EC 3.5.3.1). Catalysed by arginase: BPUM_0159.
  O-Phospho-L-homoserine => L-Threonine. O-Phospho-L-homoserine + H2O <=> L-Threonine + Orthophosphate (R01466, EC 4.2.3.1). Catalysed by threonine synthase: BPUM_1723, BPUM_2887.
  L-Arogenate => L-Phenylalanine. L-Arogenate <=> L-Phenylalanine + H2O + CO2 (R00691, EC 4.2.1.51). Catalysed by prephenate dehydratase: BPUM_2430.
  D-Ribose 5-phosphate => 5-Phospho-alpha-D-ribose 1-diphosphate. ATP + D-Ribose 5-phosphate <=> AMP + 5-Phospho-alpha-D-ribose 1-diphosphate (R01049, EC 2.7.6.1). Catalysed by ribose-phosphate pyrophosphokinase: BPUM_0035.
  L-Aspartate 4-semialdehyde => L-2,4-Diaminobutanoate. L-Glutamate + L-Aspartate 4-semialdehyde <=> 2-Oxoglutarate + L-2,4-Diaminobutanoate (R06977, EC 2.6.1.76). Catalysed by diaminobutyrate-2-oxoglutarate transaminase: BPUM_1019.
  Pyruvate => Oxaloacetate. ATP + Pyruvate + HCO3- <=> ADP + Orthophosphate + Oxaloacetate (R00344, EC 6.4.1.1). Catalysed by pyruvate carboxylase: BPUM_1377.
  3-Methyl-2-oxobutanoic acid => alpha-Isopropylmalate. alpha-Isopropylmalate + CoA <=> Acetyl-CoA + 3-Methyl-2-oxobutanoic acid + H2O (R01213, EC 2.3.3.13). Catalysed by 2-isopropylmalate synthase: BPUM_0582, BPUM_2469.
  alpha-Isopropylmalate => (2R,3S)-3-Isopropylmalate. (2R,3S)-3-Isopropylmalate <=> alpha-Isopropylmalate (R10170, EC 4.2.1.33). Catalysed by 3-isopropylmalate/(R)-2-methylmalate dehydratase large subunit: BPUM_2467; 3-isopropylmalate/(R)-2-methylmalate dehydratase small subunit: BPUM_2466.
  (2R,3S)-3-Isopropylmalate => 4-Methyl-2-oxopentanoate. (2R,3S)-3-Isopropylmalate + NAD+ <=> 4-Methyl-2-oxopentanoate + CO2 + NADH + H+ (R10052, EC 1.1.1.85). Catalysed by 3-isopropylmalate dehydrogenase: BPUM_2468.
  L-Aspartate => L-Asparagine. ATP + L-Aspartate + L-Glutamine + H2O <=> AMP + Diphosphate + L-Asparagine + L-Glutamate (R00578, EC 6.3.5.4). Catalysed by asparagine synthase (glutamine-hydrolysing): BPUM_1010, BPUM_2685.
  L-Glutamate => L-Glutamine. ATP + L-Glutamate + Ammonia <=> ADP + Orthophosphate + L-Glutamine (R00253, EC 6.3.1.2). Catalysed by glutamine synthetase: BPUM_1637.
  L-Glutamine => L-Glutamate. 2 L-Glutamate + NADP+ <=> L-Glutamine + 2-Oxoglutarate + NADPH + H+ (R00114, EC 1.4.1.13). Catalysed by glutamate synthase (NADPH) large chain: BPUM_1814; glutamate synthase (NADPH) small chain: BPUM_1813.
  Glycine <=> L-Serine. 5,10-Methylenetetrahydrofolate + Glycine + H2O <=> Tetrahydrofolate + L-Serine (R00945, EC 2.1.2.1). Catalysed by glycine hydroxymethyltransferase: BPUM_3335.
  L-Serine => Pyruvate. L-Serine <=> Pyruvate + Ammonia (R00220, EC 4.3.1.17, 4.3.1.19). Catalysed by L-serine dehydratase: BPUM_1484, BPUM_1485; threonine dehydratase: BPUM_1911.
  (S)-1-Pyrroline-5-carboxylate => L-Proline. L-Proline + NAD+ <=> (S)-1-Pyrroline-5-carboxylate + NADH + H+ (R01248, EC 1.5.1.2). Catalysed by pyrroline-5-carboxylate reductase: BPUM_1824, BPUM_2109.
  O-Phospho-L-serine => L-Cysteine. O-Phospho-L-serine + Hydrogen sulfide <=> L-Cysteine + Orthophosphate (R07274, EC 2.5.1.47). Catalysed by cysteine synthase: BPUM_0057, BPUM_2643.
  L-Histidinol => L-Histidine. L-Histidinol + 2 NAD+ + H2O <=> L-Histidine + 2 NADH + 2 H+ (R01158, EC 1.1.1.23). Catalysed by histidinol dehydrogenase: BPUM_3126.
  L-Leucine <=> 4-Methyl-2-oxopentanoate. L-Leucine + 2-Oxoglutarate <=> 4-Methyl-2-oxopentanoate + L-Glutamate (R01090, EC 2.6.1.42). Catalysed by branched-chain amino acid aminotransferase: BPUM_2473, BPUM_3500.

[Modules complete in this genome]
  Valine/isoleucine biosynthesis, pyruvate => valine / 2-oxobutanoate => isoleucine (M00019)
  Serine biosynthesis, glycerate-3P => serine (M00020)
  Cysteine biosynthesis, serine => cysteine (M00021)
  Shikimate pathway, phosphoenolpyruvate + erythrose-4P => chorismate (M00022)
  Histidine biosynthesis, PRPP => histidine (M00026)
  Ornithine biosynthesis, glutamate => ornithine (M00028)
  Formaldehyde assimilation, ribulose monophosphate pathway (M00345)
  Citrate cycle, first carbon oxidation, oxaloacetate => 2-oxoglutarate (M00010)
  Glycolysis, core module involving three-carbon compounds (M00002)
  PRPP biosynthesis, ribose-5P => PRPP (M00005)
  Lysine biosynthesis, acetyl-DAP pathway, aspartate => lysine (M00525)
  Pentose phosphate pathway, non-oxidative phase, fructose-6P => ribose-5P (M00007)
  Proline biosynthesis, glutamate => proline (M00015)
  Methionine biosynthesis, aspartate => homoserine => methionine (M00017)
  Threonine biosynthesis, aspartate => homoserine => threonine (M00018)
  Isoleucine biosynthesis, threonine => 2-oxobutanoate => isoleucine (M00570)
  Leucine biosynthesis, 2-oxoisovalerate => 2-oxoisocaproate (M00432)
  Cysteine biosynthesis, methionine => cysteine (M00609)
  Arginine biosynthesis, ornithine => arginine (M00844)
